One subsystem of Lactobacillus iners AB-1 (Tjmoutinho/Lactobacillus), a genome-scale metabolic model of Lactobacillus iners: 3 reactions and 2 genes.
The model file names no subsystems; reactions are grouped by the subsystem or pathway that their identifiers have in BiGG, VMH, KEGG or MetaCyc, so a group may be only a fragment of its pathway.

1. glutamate racemase, EC 5.1.1.3
   L-Glutamate ⇌ D-Glutamate  (cytosol)
   Genes: 713605_._5_._peg_._603

2. UDP-N-acetylmuramoyl-L-alanine:D-glutamate ligase(ADP-forming), EC 6.3.2.9
   ATP + D-Glutamate + UDP-N-acetylmuramoyl-L-alanine → ADP + Phosphate + H+ + UDP-N-acetylmuramoyl-L-alanyl-D-glutamate  (cytosol)
   Genes: 713605_._5_._peg_._768

3. UDP-N-acetylmuramate:L-alanine ligase (ADP-forming), EC 6.3.2.8
   ATP + L-Alanine + UDP-MurNAc → ADP + Phosphate + H+ + UDP-N-acetylmuramoyl-L-alanine  (cytosol)

Subsystem: D-Glutamine and D-glutamate metabolism